Other Amino Acid Metabolism in an organism or community that the file does not name
Subsystem of SRR9274703.asm1 (Gibbons-Lab/2021_microbiome_course_data), a genome-scale metabolic model of an organism or community that the file does not name. It holds 3 reactions and 2 genes.
The model file names no subsystems; reactions are grouped by the subsystem or pathway that their identifiers have in BiGG, VMH, KEGG or MetaCyc, so a group may be only a fragment of its pathway.

- Acetamide + H2O -> Acetate + Ammonium in the cytosol. Amidase (EC 3.5.1.4), encoded by k141_50_236.
- Choline + Nicotinamide adenine dinucleotide -> Betaine aldehyde + H+ + Nicotinamide adenine dinucleotide - reduced in the cytosol. Choline dehydrogenase (EC 1.1.1.1), encoded by k141_70_41.
- H+ + Ammonium hydroxide <-> H2O + Ammonium in the cytosol. NH4OH dissociation, no gene assigned.

Genes: k141_50_236, k141_70_41